Cardiolipin Biosynthesis CL(18:1(9Z)/22:5(4Z,7Z,10Z,13Z,16Z)/18:1(9Z)/18:1(9Z)) (PW299038)

Organism: Mus musculus
Category: Metabolic
Propagated by homology from PW217664

Description:
Cardiolipin (CL) is an important component of the inner mitochondrial membrane where it constitutes about 20% of the total lipid composition. It is essential for the optimal function of numerous enzymes that are involved in mitochondrial energy metabolism (Wikipedia). Cardiolipin biosynthesis occurs mainly in the mitochondria, but there also exists an alternative synthesis route for CDP-diacylglycerol that takes place in the endoplasmic reticulum. This second route may supplement this pathway. All membrane-localized enzymes are coloured dark green in the image. First, dihydroxyacetone phosphate (or glycerone phosphate) from glycolysis is used by the cytosolic enzyme glycerol-3-phosphate dehydrogenase [NAD(+)] to synthesize sn-glycerol 3-phosphate. Second, the mitochondrial outer membrane enzyme glycerol-3-phosphate acyltransferase esterifies an acyl-group to the sn-1 position of sn-glycerol 3-phosphate to form 1-acyl-sn-glycerol 3-phosphate (lysophosphatidic acid or LPA). Third, the enzyme 1-acyl-sn-glycerol-3-phosphate acyltransferase converts LPA into phosphatidic acid (PA or 1,2-diacyl-sn-glycerol 3-phosphate) by esterifying an acyl-group to the sn-2 position of the glycerol backbone. PA is then transferred to the inner mitochondrial membrane to continue cardiolipin synthesis. Fourth, magnesium-dependent phosphatidate cytidylyltransferase catalyzes the conversion of PA into CDP-diacylglycerol. Fifth, CDP-diacylglycerol--glycerol-3-phosphate 3-phosphatidyltransferase synthesizes phosphatidylglycerophosphate (PGP). Sixth, phosphatidylglycerophosphatase and protein-tyrosine phosphatase dephosphorylates PGP to form phosphatidylglycerol (PG). Last, cardiolipin synthase catalyzes the synthesis of cardiolipin by transferring a phosphatidyl group from a second CDP-diacylglycerol to PG. It requires a divalent metal cation cofactor.

Proteins:
Glycerol-3-phosphate dehydrogenase [NAD(+)], cytoplasmic (Gpd1, P13707); Glycerol-3-phosphate dehydrogenase [NAD(+)], cytoplasmic (Gpd1, Q5DTS5); 1-Acyl-sn-glycerol-3-phosphate acyltransferase epsilon (Agpat5, Q9D1E8); 1-acyl-sn-glycerol-3-phosphate acyltransferase epsilon (Agpat5, Q8CGN6); Phosphatidate cytidylyltransferase 2 (Cds2, Q99L43); Phosphatidate cytidylyltransferase 2 (Cds2, Q6NSU1); CDP-diacylglycerol--glycerol-3-phosphate 3-phosphatidyltransferase, mitochondrial (Pgs1, Q8BHF7); CDP-diacylglycerol--glycerol-3-phosphate 3-phosphatidyltransferase, mitochondrial (Pgs1, Q8R4R7); Phosphatidylglycerophosphatase and protein-tyrosine phosphatase 1 (Ptpmt1, Q66GT5); Phosphatidylglycerophosphatase and protein-tyrosine phosphatase 1 (Ptpmt1, Q9D622); Glycerol-3-phosphate acyltransferase; Cardiolipin synthase

Genes in the diagram:
Gpam, Crls1

Metabolites:
CDP-DG(18:1(9Z)/18:1(9Z)); CDP-DG(18:1(9Z)/22:5(4Z,7Z,10Z,13Z,16Z)); Coenzyme A; Cytidine monophosphate; Cytidine triphosphate; Dihydroxyacetone phosphate; Glycerol 3-phosphate; Hydrogen Ion; LysoPA(18:1(9Z)/0:0); NAD; NADH; Oleoyl-CoA; Osbondoyl-CoA; PA(18:1(9Z)/22:5(4Z,7Z,10Z,13Z,16Z)); PG(16:0/16:0); PGP(18:1(9Z)/22:5(4Z,7Z,10Z,13Z,16Z)); Phosphate; Pyrophosphate; Water

Reactions among these elements:
1. Dihydroxyacetone phosphate + NADH => Glycerol 3-phosphate + NAD; enzyme: Glycerol-3-phosphate dehydrogenase [NAD(+)], cytoplasmic (Gpd1)
2. Oleoyl-CoA + Glycerol 3-phosphate => Coenzyme A + LysoPA(18:1(9Z)/0:0); enzyme: Glycerol-3-phosphate acyltransferase (Gpam), glycerol-3-phosphate acyltransferase
3. LysoPA(18:1(9Z)/0:0) + Osbondoyl-CoA => PA(18:1(9Z)/22:5(4Z,7Z,10Z,13Z,16Z)) + Coenzyme A; enzyme: 1-Acyl-sn-glycerol-3-phosphate acyltransferase epsilon (Agpat5)
4. Cytidine triphosphate + PA(18:1(9Z)/22:5(4Z,7Z,10Z,13Z,16Z)) => Pyrophosphate + CDP-DG(18:1(9Z)/22:5(4Z,7Z,10Z,13Z,16Z)); enzyme: Phosphatidate cytidylyltransferase 2 (Cds2)
5. CDP-DG(18:1(9Z)/22:5(4Z,7Z,10Z,13Z,16Z)) + Glycerol 3-phosphate => PGP(18:1(9Z)/22:5(4Z,7Z,10Z,13Z,16Z)) + Cytidine monophosphate; enzyme: CDP-diacylglycerol--glycerol-3-phosphate 3-phosphatidyltransferase, mitochondrial (Pgs1)